Pathway: Chlorocyclohexane and chlorobenzene degradation - Streptomyces sp. ICC4
KEGG pathway stic00361
Organism: Streptomyces sp. ICC4 (Prokaryotes > Bacteria > Actinomycetota > Streptomyces)
The steps and any description are KEGG's general ones. This genome's genes are matched to them by orthology.
Only part of this genome's gene assignments is listed here.
Class: Metabolism > Xenobiotics biodegradation and metabolism

[Reactions]
1,3,4,6-Tetrachloro-1,4-cyclohexadiene => 2,4,5-Trichloro-2,5-cyclohexadiene-1-ol. 1,3,4,6-Tetrachloro-1,4-cyclohexadiene + H2O <=> 2,4,5-Trichloro-2,5-cyclohexadiene-1-ol + Hydrochloric acid (R05369, EC 3.8.1.5). Catalysed by haloalkane dehalogenase: DRB89_10450.
2,4,5-Trichloro-2,5-cyclohexadiene-1-ol => 2,5-Dichloro-2,5-cyclohexadiene-1,4-diol. 2,4,5-Trichloro-2,5-cyclohexadiene-1-ol + H2O <=> 2,5-Dichloro-2,5-cyclohexadiene-1,4-diol + Hydrochloric acid (R05370, EC 3.8.1.5). Catalysed by haloalkane dehalogenase: DRB89_10450.
2,5-Dichloro-carboxymethylenebut-2-en-4-olide => 2,5-Dichloro-4-oxohex-2-enedioate. 2,5-Dichloro-carboxymethylenebut-2-en-4-olide + H2O <=> 2,5-Dichloro-4-oxohex-2-enedioate (R06835, EC 3.1.1.45). Catalysed by carboxymethylenebutenolidase: DRB89_29875.
cis-2-Chloro-4-carboxymethylenebut-2-en-1,4-olide => 2-Chloromaleylacetate. cis-2-Chloro-4-carboxymethylenebut-2-en-1,4-olide + H2O <=> 2-Chloromaleylacetate (R05511, EC 3.1.1.45). Catalysed by carboxymethylenebutenolidase: DRB89_29875.
trans-4-Carboxymethylenebut-2-en-4-olide => 2-Maleylacetate. trans-4-Carboxymethylenebut-2-en-4-olide + H2O <=> 2-Maleylacetate (R06838, EC 3.1.1.45). Catalysed by carboxymethylenebutenolidase: DRB89_29875.
cis-4-Carboxymethylenebut-2-en-4-olide => 2-Maleylacetate. cis-4-Carboxymethylenebut-2-en-4-olide + H2O <=> 2-Maleylacetate (R03893, EC 3.1.1.45). Catalysed by carboxymethylenebutenolidase: DRB89_29875.
Protoanemonin => cis-Acetylacrylate. Protoanemonin + H2O <=> cis-Acetylacrylate (R05510, EC 3.1.1.45). Catalysed by carboxymethylenebutenolidase: DRB89_29875.
beta-1,2,3,4,5,6-Hexachlorocyclohexane => beta-2,3,4,5,6-Pentachlorocyclohexanol. beta-1,2,3,4,5,6-Hexachlorocyclohexane + H2O <=> beta-2,3,4,5,6-Pentachlorocyclohexanol + Hydrochloric acid (R07669, EC 3.8.1.5). Catalysed by haloalkane dehalogenase: DRB89_10450.
beta-2,3,4,5,6-Pentachlorocyclohexanol => beta-2,3,5,6-Tetrachloro-1,4-cyclohexanediol. beta-2,3,4,5,6-Pentachlorocyclohexanol + H2O <=> beta-2,3,5,6-Tetrachloro-1,4-cyclohexanediol + Hydrochloric acid (R07670, EC 3.8.1.5). Catalysed by haloalkane dehalogenase: DRB89_10450.
2,3,5-Trichlorodienelactone => 2,3,5-Trichloromaleylacetate. 2,3,5-Trichlorodienelactone + H2O <=> 2,3,5-Trichloromaleylacetate (R09136, EC 3.1.1.45). Catalysed by carboxymethylenebutenolidase: DRB89_29875.
